SRR22360839_bin.5 (ParkinsonLab/Chicken_microbiome): (-)-dehydrodiconiferyl alcohol degradation
Organism: an organism or community that the file does not name
5 reactions and 3 genes.

reaction | equation | compartment | EC | gene rule | PMID
Benzaldehyde:NAD+ oxidoreductase | H2O + NAD + Benzaldehyde <=> 2 H+ + NADH + Benzoate | cytosol | 1.2.1.28 | k141_16491_4654_3221 | -
Gentisate aldehyde:NAD+ oxidoreductase | H2O + NAD + Gentisate aldehyde <=> 2 H+ + NADH + Gentisate | cytosol | 1.2.1.29 | k141_16491_4642_3218 | -
4-Hydroxyphenylacetaldehyde:NAD+ oxidoreductase | H2O + NAD + 4-Hydroxyphenylacetaldehyde <=> 2 H+ + NADH + 4-Hydroxyphenylacetate | cytosol | 1.2.1.29 | k141_16491_4642_3218 | -
3,4-Dihydroxyphenylacetaldehyde:NAD+ oxidoreductase | H2O + NAD + Protocatechuatealdehyde <=> 2 H+ + NADH + Homoprotocatechuate | cytosol | 1.2.1.29 | k141_16491_4690_3224 | -
p-cumic aldehyde:NAD+ oxidoreductase | H2O + NAD + Cuminaldehyde <=> 2 H+ + NADH + p-Cumate | cytosol | 1.2.1.29 | k141_16491_4642_3218 | -

Genes: k141_16491_4654_3221, k141_16491_4642_3218, k141_16491_4690_3224